Lipids in Paenibacillus alvei DSM 29
Subsystem of EMBL GEMs Paenibacillus alvei DSM 29, a genome-scale metabolic model of Paenibacillus alvei DSM 29. It holds 7 reactions and 12 genes.
The model file names no subsystems; reactions are grouped by the subsystem or pathway that their identifiers have in BiGG, VMH, KEGG or MetaCyc, so a group may be only a fragment of its pathway.

- Acetyl-CoA + Decanoyl CoA <=> 3-Oxododecanoyl-CoA + CoA in the cytosol. Acetyl CoA C acyltransferase  decanoyl CoA (EC 2.3.1.16), encoded by OB446_RS33650 [WP_005543274_1].
- Acetyl-CoA + Dodecanoyl CoA n C120CoA <=> 3-Oxotetradecanoyl-CoA + CoA in the cytosol. Acetyl CoA C acyltransferase  dodecanoyl CoA, encoded by OB446_RS33650 [WP_005543274_1].
- O2 + 2 2-Methylbutanoyl-CoA => 2 H2O + 2 Trans-2-Methylbut-2-enoyl-CoA in the cytosol. Acyl CoA dehydrogenase  2 methylbutnoyl CoA (EC 1.3.99.2), encoded by WP_005545626.1 or OB446_RS48445 [WP_005550123_1] or WP_040735233.1.
- NAD+ + Decanoyl CoA <=> Trans-Dec-2-enoyl-CoA + H+ + NADH in the cytosol. Acyl CoA dehydrogenase  decanoyl CoA (EC 1.1.1, 1.3.99.3), encoded by OB446_RS49675 [WP_005550890_1].
- NAD+ + Dodecanoyl CoA n C120CoA <=> H+ + NADH + Trans Dodec 2 enoyl CoA in the cytosol. Acyl CoA dehydrogenase  dodecanoyl CoA, encoded by OB446_RS49675 [WP_005550890_1].
- NAD+ + 3-Hydroxy-2-methylpropanoate => H+ + NADH + S Methylmalonate semialdehyde in the cytosol. 3 hydroxyacyl CoA dehydrogenase, encoded by OB446_RS33655 [WP_005543275_1].
- Acetyl-CoA + 17 H+ + 6 Malonyl-CoA + 12 NADPH => 6 CO2 + 7 CoA + 5 H2O + 12 NADP+ + Tetradecanoate (n-C14:0) in the cytosol. B-ketoacyl synthetase (n-C14:0) (EC 2.3.1.41), encoded by fabI [WP_005543269_1] and OB446_RS51760 [WP_005549633_1] and OB446_RS56805 [WP_005551883_1] and fabD [WP_005551884_1] and fabG [WP_005551885_1] and fabF [WP_005551887_1].

Genes: OB446_RS33650, WP_005545626.1, OB446_RS48445, WP_040735233.1, OB446_RS49675, OB446_RS33655, fabI, OB446_RS51760, OB446_RS56805, fabD, fabG, fabF